Exchange and demand reactions in Prochlorococcus marinus subsp. pastoris str. CCMP1986
Subsystem of Model Exported from COBRA Toolbox (segrelab/Prochlorococcus_Model), a genome-scale metabolic model of Prochlorococcus marinus subsp. pastoris str. CCMP1986. It holds 22 reactions.

Boundary reactions, extracellular, leaves the system: Acetate; Citrate; Formate; Pyruvate; Fumarate; Glutathione; 4 Methyl 2 oxopentanoate; Pantothenate; Succinate; Thymidine; Xanthosine; 4_Aminobenzoate; 5_Methylthioadenosine; Adenine; Dethiobiotin; Guanine; Guanosine; Putrescine; Spermidine; 4_Hydroxybenzoate; Ethanol; S_Malate.